Transport, Mitochondrial in an organism or community that the file does not name
Subsystem of bin89.mdl (vicru93/Community-scale-metabolic-modelling-in-AD), a genome-scale metabolic model of an organism or community that the file does not name. It holds 9 reactions and 11 genes.
The model file names no subsystems; reactions are grouped by the subsystem or pathway that their identifiers have in BiGG, VMH, KEGG or MetaCyc, so a group may be only a fragment of its pathway.

1. Inorganic phosphate transporter (rxn05312_c0), EC 2.A.20.-.-
   Phosphate [cytosol] + H+ [cytosol] -> Phosphate [extracellular space] + H+ [extracellular space]
   Genes: bin89.fa_assembly.RAST.CDS.1136_mRNA and bin89.fa_assembly.RAST.CDS.1516 and bin89.fa_assembly.RAST.CDS.2058_mRNA and bin89.fa_assembly.RAST.CDS.1136 and bin89.fa_assembly.RAST.CDS.1812_mRNA and bin89.fa_assembly.RAST.CDS.1812 and bin89.fa_assembly.RAST.CDS.1516_mRNA and bin89.fa_assembly.RAST.CDS.2058
   MetaNetX MNXR102872

2. GLUt2 (rxn05297_c0)
   L-Glutamate [extracellular space] + H+ [extracellular space] <-> L-Glutamate [cytosol] + H+ [cytosol]
   Genes: bin89.fa_assembly.RAST.CDS.1443
   MetaNetX MNXR100300

3. iron (II) transport via diffusion (extracellular to periplasm) (rxn08475_c0)
   Fe2+ [cytosol] <-> Fe2+ [extracellular space]
   Genes: bin89.fa_assembly.RAST.CDS.1289 and bin89.fa_assembly.RAST.CDS.1289_mRNA
   MetaNetX MNXR99505

4. pyruvate reversible transport via proton symport (rxn05469_c0)
   Pyruvate [extracellular space] + H+ [extracellular space] <-> Pyruvate [cytosol] + H+ [cytosol]
   MetaNetX MNXR103385

5. O2 transport via diffusion (rxn05468_c0)
   O2 [extracellular space] -> O2 [cytosol]
   MetaNetX MNXR102090

6. CO2 transporter via diffusion (rxn05467_c0)
   CO2 [extracellular space] <-> CO2 [cytosol]
   MetaNetX MNXR96810

7. acetaldehyde transport via diffusion (extracellular to periplasm) (rxn08032_c0)
   Acetaldehyde [cytosol] <-> Acetaldehyde [extracellular space]
   MetaNetX MNXR95212

8. CoA transporter (rxn10832_c0)
   CoA [extracellular space] -> CoA [cytosol]
   MetaNetX MNXR96815

9. L-tryptophan transport in via proton symport (rxn05663_c0), EC 2.A.3.1.-
   L-Tryptophan [extracellular space] + H+ [extracellular space] -> L-Tryptophan [cytosol] + H+ [cytosol]
   MetaNetX MNXR104950

Genes: bin89.fa_assembly.RAST.CDS.1136_mRNA, bin89.fa_assembly.RAST.CDS.1516, bin89.fa_assembly.RAST.CDS.2058_mRNA, bin89.fa_assembly.RAST.CDS.1136, bin89.fa_assembly.RAST.CDS.1812_mRNA, bin89.fa_assembly.RAST.CDS.1812, bin89.fa_assembly.RAST.CDS.1516_mRNA, bin89.fa_assembly.RAST.CDS.2058, bin89.fa_assembly.RAST.CDS.1443, bin89.fa_assembly.RAST.CDS.1289, bin89.fa_assembly.RAST.CDS.1289_mRNA